A KEGG organism pathway
Organism: Klebsiella pneumoniae subsp. rhinoscleromatis SB3432 (Prokaryotes > Bacteria > Enterobacteria > Klebsiella)
The steps and any description are KEGG's general ones. This genome's genes are matched to them by orthology.

[Reaction sequence 1]
1. D-Glucose 1-phosphate => dTDP-glucose. dTTP + D-Glucose 1-phosphate <=> Diphosphate + dTDP-glucose (R02328, EC 2.7.7.24). Catalysed by glucose-1-phosphate thymidylyltransferase: rffH (KPR_0243).
2. dTDP-glucose => dTDP-4-oxo-6-deoxy-D-glucose. dTDP-glucose <=> dTDP-4-oxo-6-deoxy-D-glucose + H2O (R06513, EC 4.2.1.46). Catalysed by dTDP-glucose 4,6-dehydratase: rffG (KPR_0242).
3. dTDP-4-oxo-6-deoxy-D-glucose => dTDP-4-amino-4,6-dideoxy-D-galactose. dTDP-4-amino-4,6-dideoxy-D-galactose + 2-Oxoglutarate <=> dTDP-4-oxo-6-deoxy-D-glucose + L-Glutamate (R04438, EC 2.6.1.59). Catalysed by dTDP-4-amino-4,6-dideoxygalactose transaminase: rffA (KPR_0245).
4. dTDP-4-amino-4,6-dideoxy-D-galactose => dTDP-4-acetamido-4,6-dideoxy-alpha-D-galactose. Acetyl-CoA + dTDP-4-amino-4,6-dideoxy-D-galactose <=> CoA + dTDP-4-acetamido-4,6-dideoxy-alpha-D-galactose (R10142, EC 2.3.1.210). Catalysed by dTDP-4-amino-4,6-dideoxy-D-galactose acyltransferase: rffC (KPR_0244).

[Reaction sequence 2]
1. UDP-N-acetyl-alpha-D-glucosamine <=> UDP-N-acetyl-D-mannosamine (R00420, EC 5.1.3.14). Catalysed by UDP-N-acetylglucosamine 2-epimerase (non-hydrolysing): wecB (KPR_0240).
2. UDP-N-acetyl-D-mannosamine => UDP-N-acetyl-D-mannosaminouronate. UDP-N-acetyl-D-mannosamine + 2 NAD+ + H2O <=> UDP-N-acetyl-D-mannosaminouronate + 2 NADH + 2 H+ (R03317, EC 1.1.1.336). Catalysed by UDP-N-acetyl-D-mannosaminuronic acid dehydrogenase: wecC (KPR_0241).

[Further reactions]
  UDP-glucose => UDP-glucuronate. UDP-glucose + H2O + 2 NAD+ <=> UDP-glucuronate + 2 NADH + 2 H+ (R00286, EC 1.1.1.22). Catalysed by UDPglucose 6-dehydrogenase: ugd (KPR_1601).
  D-Mannose 1-phosphate <=> GDP-mannose. GTP + D-Mannose 1-phosphate <=> Diphosphate + GDP-mannose (R00885, EC 2.7.7.13). Catalysed by mannose-1-phosphate guanylyltransferase: manC (KPR_1599).
  D-Glucose 1-phosphate <=> UDP-glucose. UTP + D-Glucose 1-phosphate <=> Diphosphate + UDP-glucose (R00289, EC 2.7.7.9). Catalysed by UTP--glucose-1-phosphate uridylyltransferase: galF (KPR_1582), galU (KPR_3121).
  N-Acetyl-alpha-D-glucosamine 1-phosphate => UDP-N-acetyl-alpha-D-glucosamine. UTP + N-Acetyl-alpha-D-glucosamine 1-phosphate <=> Diphosphate + UDP-N-acetyl-alpha-D-glucosamine (R00416, EC 2.7.7.23). Catalysed by bifunctional UDP-N-acetylglucosamine pyrophosphorylase / glucosamine-1-phosphate N-acetyltransferase: glmU (KPR_0094).

[Other genes on the map]
  galE (KPR_3822): highly similar to UDP-glucose 4-epimerase from Salmonella typhimurium (sp|P22715) [K01784; EC 5.1.3.2]
  rfbD (KPR_1607): Probable UDP-galactopyranose mutase [K01854; EC 5.4.99.9]
  uge (KPR_1602): Uridine diphosphate galacturonate 4-epimerase [K08679; EC 5.1.3.6]
  uge (KPR_1603): uridine diphosphate galacturonate 4-epimerase [K08679; EC 5.1.3.6]
  manA (KPR_2828): highly similar to mannose-6-phosphate isomerase from Escherichia coli strain SMS-3-5 - SECEC (tr|B1LES3) [K01809; EC 5.3.1.8]
  manB (KPR_1600): Phosphomannomutase dehydrogenase [K01840; EC 5.4.2.8]

Name of this pathway: O-Antigen nucleotide sugar biosynthesis - Klebsiella pneumoniae subsp. rhinoscleromatis SB3432
KEGG pathway kpr00541
Class: Metabolism > Glycan biosynthesis and metabolism

[Modules complete in this genome]
  CMP-KDO biosynthesis, ribulose-5P => CMP-KDO (M00063)
  ADP-LDmanHep biosynthesis, sedoheptulose-7P => ADP-LDmanHep (M00064)
  Und-P-alpha-L-Ara4N biosynthesis, UDP-Glc => UDP-L-Ara4FN => Und-P-alpha-L-Ara4N (M00761)
  UDP-ManNAcA biosynthesis, UDP-GlcNAc => UDP-ManNAcA (M01014)
  dTDP-D-Fuc4NAc biosynthesis, Glc-1P => dTDP-D-Fuc4NAc (M01025)
